A KEGG organism pathway
Organism: Variovorax sp. PAMC26660 (Prokaryotes > Bacteria > Betaproteobacteria > Variovorax)
Derived from the reference map by orthology, which does not show that the pathway is active here.
Only part of this genome's gene assignments is listed here.

## Genes
sbcB (H7F35_32205): exodeoxyribonuclease I [K01141; EC 3.1.11.1]
ligA (H7F35_30525): DNA ligase (NAD+) [K01972; EC 6.5.1.2]
dnaE (H7F35_33640): DNA polymerase III subunit alpha [K02337; EC 2.7.7.7]
dnaQ (H7F35_26595): DNA polymerase III subunit epsilon [K02342; EC 2.7.7.7]
dnaX (H7F35_27415): DNA polymerase III subunit gamma/tau [K02343; EC 2.7.7.7]
ssb (H7F35_14150): single-strand DNA-binding protein [K03111]
mutS (H7F35_00565): DNA mismatch repair protein MutS [K03555]
mutL (H7F35_34425): DNA mismatch repair protein MutL [K03572]
xseA (H7F35_32360): exodeoxyribonuclease VII large subunit [K03601; EC 3.1.11.6]
xseB (H7F35_20935): exodeoxyribonuclease VII small subunit [K03602; EC 3.1.11.6]
recJ (H7F35_18580): single-stranded-DNA-specific exonuclease [K07462; EC 3.1.-.-]

The pathway described above: Mismatch repair - Variovorax sp. PAMC26660
KEGG pathway vaz03430
Class: Genetic Information Processing > Replication and repair

DNA mismatch repair (MMR) is a highly conserved biological pathway that plays a key role in maintaining genomic stability. MMR corrects DNA mismatches generated during DNA replication, thereby preventing mutations from becoming permanent in dividing cells. MMR also suppresses homologous recombination and was recently shown to play a role in DNA damage signaling. Defects in MMR are associated with genome-wide instability, predisposition to certain types of cancer including HNPCC, resistance to certain chemotherapeutic agents, and abnormalities in meiosis and sterility in mammalian systems. The Escherichia coli MMR pathway has been extensively studied and is well characterized. In E. coli, the mismatch-activated MutS-MutL-ATP complex licenses MutH to incise the nearest unmethylated GATC sequence. UvrD and an exonuclease generate a gap. This gap is filled by pol III and DNA ligase. The GATC sites are then methylated by Dam. Several human MMR proteins have been identified based on their homology to E. coli MMR proteins. These include human homologs of MutS and MutL. Although E. coli MutS and MutL proteins are homodimers, human MutS and MutL homologs are heterodimers. The role of hemimethylated dGATC sites as a signal for strand discrimination is not conserved from E. coli to human. Human MMR is presumed to be nick-directed in vivo, and is thought to discriminate daughter and template strands using a strand-specific nick.
